Metabolic pathways - Methylocystis hydrogenophila (part 7 of 7)
KEGG pathway msc01100
Organism: Methylocystis hydrogenophila (Prokaryotes > Bacteria > Alphaproteobacteria > Methylocystis)
The steps and any description are KEGG's general ones. This genome's genes are matched to them by orthology.

Further reactions
Dopamine <=> 3-Methoxytyramine. S-Adenosyl-L-methionine + Dopamine <=> S-Adenosyl-L-homocysteine + 3-Methoxytyramine (R04301, EC 2.1.1.6). Catalysed by catechol O-methyltransferase: BN69_0953.
3-Methoxytyramine <=> 3-Methoxy-4-hydroxyphenylacetaldehyde. 3-Methoxytyramine + H2O + Oxygen <=> 3-Methoxy-4-hydroxyphenylacetaldehyde + Hydrogen peroxide + Ammonia (R04890, EC 1.4.3.4). Catalysed by monoamine oxidase: BN69_2636.
Homovanillate <=> 3,4-Dihydroxyphenylacetate. S-Adenosyl-L-methionine + 3,4-Dihydroxyphenylacetate <=> S-Adenosyl-L-homocysteine + Homovanillate (R03304, EC 2.1.1.6). Catalysed by catechol O-methyltransferase: BN69_0953.
5-Oxoproline <=> L-Glutamate. ATP + 5-Oxoproline + 2 H2O <=> ADP + Orthophosphate + L-Glutamate (R00251, EC 3.5.2.9). Catalysed by 5-oxoprolinase (ATP-hydrolysing) subunit A: BN69_1104.
Propanoate <=> Propanoyl-CoA. ATP + Propanoate + CoA <=> AMP + Diphosphate + Propanoyl-CoA (R00925, EC 6.2.1.1). Catalysed by acetyl-CoA synthetase: acsA.
Propanoate <=> Propanoyl-CoA. Acetyl-CoA + Propanoate <=> Acetate + Propanoyl-CoA (R00928, EC 2.8.3.1). Catalysed by propionate CoA-transferase: BN69_2259.
Propanoate <=> Propanoyl phosphate. ATP + Propanoate <=> ADP + Propanoyl phosphate (R01353, EC 2.7.2.1). Catalysed by acetate kinase: ackA.
D-Tagatose 6-phosphate <=> D-Tagatose 1,6-bisphosphate. D-Tagatose 6-phosphate + ATP <=> D-Tagatose 1,6-bisphosphate + ADP (R03236, EC 2.7.1.11). Catalysed by ATP-dependent phosphofructokinase / diphosphate-dependent phosphofructokinase: BN69_0769.
myo-Inositol 4-phosphate <=> myo-Inositol. myo-Inositol 4-phosphate + H2O <=> myo-Inositol + Orthophosphate (R01186, EC 3.1.3.25). Catalysed by myo-inositol-1(or 4)-monophosphatase: BN69_0530, BN69_3568.
Glycerone <=> Glycerol. Glycerol + NAD+ <=> Glycerone + NADH + H+ (R01034, EC 1.1.1.6). Catalysed by glycerol dehydrogenase: BN69_1798.
L-Noradrenaline <=> 3,4-Dihydroxymandelaldehyde. L-Noradrenaline + H2O + Oxygen <=> 3,4-Dihydroxymandelaldehyde + Ammonia + Hydrogen peroxide (R02532, EC 1.4.3.4). Catalysed by monoamine oxidase: BN69_2636.
3,4-Dihydroxymandelaldehyde <=> L-Adrenaline. L-Adrenaline + H2O + Oxygen <=> 3,4-Dihydroxymandelaldehyde + Methylamine + Hydrogen peroxide (R02919, EC 1.4.3.4). Catalysed by monoamine oxidase: BN69_2636.
L-Adrenaline <=> L-Metanephrine. S-Adenosyl-L-methionine + L-Adrenaline <=> S-Adenosyl-L-homocysteine + L-Metanephrine (R02920, EC 2.1.1.6). Catalysed by catechol O-methyltransferase: BN69_0953.
L-Metanephrine <=> 3-Methoxy-4-hydroxyphenylglycolaldehyde. L-Metanephrine + H2O + Oxygen <=> 3-Methoxy-4-hydroxyphenylglycolaldehyde + Hydrogen peroxide + Methylamine (R04894, EC 1.4.3.4). Catalysed by monoamine oxidase: BN69_2636.
3,4-Dihydroxymandelaldehyde <=> 3,4-Dihydroxyphenylethyleneglycol. 3,4-Dihydroxyphenylethyleneglycol + NAD+ <=> 3,4-Dihydroxymandelaldehyde + NADH + H+ (R04880, EC 1.1.1.1). Catalysed by alcohol dehydrogenase, propanol-preferring: BN69_0762.
3,4-Dihydroxyphenylethyleneglycol <=> 3-Methoxy-4-hydroxyphenylethyleneglycol. S-Adenosyl-L-methionine + 3,4-Dihydroxyphenylethyleneglycol <=> S-Adenosyl-L-homocysteine + 3-Methoxy-4-hydroxyphenylethyleneglycol (R04881, EC 2.1.1.6). Catalysed by catechol O-methyltransferase: BN69_0953.
3,4-Dihydroxymandelate <=> 3-Methoxy-4-hydroxymandelate. S-Adenosyl-L-methionine + 3,4-Dihydroxymandelate <=> S-Adenosyl-L-homocysteine + 3-Methoxy-4-hydroxymandelate (R04887, EC 2.1.1.6). Catalysed by catechol O-methyltransferase: BN69_0953.
L-Noradrenaline <=> L-Normetanephrine. S-Adenosyl-L-methionine + L-Noradrenaline <=> S-Adenosyl-L-homocysteine + L-Normetanephrine (R02534, EC 2.1.1.6). Catalysed by catechol O-methyltransferase: BN69_0953.
L-Normetanephrine <=> 3-Methoxy-4-hydroxyphenylglycolaldehyde. L-Normetanephrine + H2O + Oxygen <=> 3-Methoxy-4-hydroxyphenylglycolaldehyde + Ammonia + Hydrogen peroxide (R04893, EC 1.4.3.4). Catalysed by monoamine oxidase: BN69_2636.
Creatinine <=> Creatine. Creatinine + H2O <=> Creatine (R01884, EC 3.5.2.10). Catalysed by creatinine amidohydrolase: BN69_1720.
L-Glutamate 5-semialdehyde <=> L-Glutamate. L-Glutamate 5-semialdehyde + NAD+ + H2O <=> L-Glutamate + NADH + H+ (R00245, EC 1.2.1.88). Catalysed by RHH-type transcriptional regulator, proline utilization regulon repressor / proline dehydrogenase / delta 1-pyrroline-5-carboxylate dehydrogenase: BN69_0581.
3'-Phosphoadenylyl sulfate <=> Adenylyl sulfate. 3'-Phosphoadenylyl sulfate + H2O <=> Adenylyl sulfate + Orthophosphate (R00508, EC 3.1.3.7). Catalysed by 3'(2'), 5'-bisphosphate nucleotidase: BN69_2785.
UDP-L-arabinose <=> UDP-L-arabinofuranose (R09009, EC 5.4.99.9). Catalysed by UDP-galactopyranose mutase: BN69_1012.
sn-Glycerol 3-phosphate <=> Glycerone phosphate. sn-Glycerol 3-phosphate + NAD+ <=> Glycerone phosphate + NADH + H+ (R00842, EC 1.1.1.94). Catalysed by glycerol-3-phosphate dehydrogenase (NAD(P)+): gpsA (BN69_0300).
sn-Glycerol 3-phosphate <=> Glycerone phosphate. sn-Glycerol 3-phosphate + NADP+ <=> Glycerone phosphate + NADPH + H+ (R00844, EC 1.1.1.94). Catalysed by glycerol-3-phosphate dehydrogenase (NAD(P)+): gpsA.
sn-Glycerol 3-phosphate <=> Glycerol. ATP + Glycerol <=> ADP + sn-Glycerol 3-phosphate (R00847, EC 2.7.1.30). Catalysed by glycerol kinase: glpK (BN69_1900).
sn-Glycerol 3-phosphate <=> Glycerone phosphate. sn-Glycerol 3-phosphate + FAD <=> Glycerone phosphate + FADH2 (R00848, EC 1.1.5.3). Catalysed by glycerol-3-phosphate dehydrogenase: BN69_0606; glycerol-3-phosphate dehydrogenase subunit C: BN69_0483.
sn-Glycerol 3-phosphate <=> 1-Acyl-sn-glycerol 3-phosphate. Acyl phosphate + sn-Glycerol 3-phosphate <=> 1-Acyl-sn-glycerol 3-phosphate + Orthophosphate (R12241, EC 2.3.1.275). Catalysed by acyl phosphate:glycerol-3-phosphate acyltransferase: plsY (BN69_3550).
N-Acetyl-D-glucosamine 6-phosphate <=> D-Glucosamine 6-phosphate. N-Acetyl-D-glucosamine 6-phosphate + H2O <=> D-Glucosamine 6-phosphate + Acetate (R02059, EC 3.5.1.25). Catalysed by N-acetylglucosamine-6-phosphate deacetylase: BN69_2545.
N-Acetyl-D-glucosamine 6-phosphate <=> N-Acetylmuramic acid 6-phosphate. (R)-Lactate + N-Acetyl-D-glucosamine 6-phosphate <=> N-Acetylmuramic acid 6-phosphate + H2O (R08555, EC 4.2.1.126). Catalysed by N-acetylmuramic acid 6-phosphate etherase: BN69_2547.
Ethanolamine <=> Acetaldehyde. Ethanolamine <=> Acetaldehyde + Ammonia (R00749, EC 4.3.1.7). Catalysed by ethanolamine ammonia-lyase large subunit: BN69_2736; ethanolamine ammonia-lyase small subunit: BN69_2735.
CDP-diacylglycerol + Phosphatidylglycerol <=> Cardiolipin. Phosphatidylglycerol + CDP-diacylglycerol <=> Cardiolipin + CMP (R02030, EC 2.7.8.41). Catalysed by cardiolipin synthase (CMP-forming): BN69_0292, BN69_3289.
D-Glucose 6-phosphate <=> D-Fructose 6-phosphate (R00771, EC 5.3.1.9). Catalysed by glucose-6-phosphate isomerase: pgi.
D-Glucose 6-phosphate <=> 1D-myo-Inositol 3-phosphate (R07324, EC 5.5.1.4). Catalysed by myo-inositol-1-phosphate synthase: BN69_3030.
D-Ornithine <=> 5-Amino-2-oxopentanoic acid. D-Ornithine + 2-Oxo acid <=> 5-Amino-2-oxopentanoic acid + D-Amino acid (R02459, EC 2.6.1.21). Catalysed by D-alanine transaminase: BN69_0458.
Cys-Gly <=> Glycine + L-Cysteine. Cys-Gly + H2O <=> L-Cysteine + Glycine (R00899, EC 3.4.11.1, 3.4.11.2). Catalysed by leucyl aminopeptidase: BN69_0929, pepA (BN69_3281); aminopeptidase N: BN69_3107.
Glutathione <=> R-S-Glutathione. RX + Glutathione <=> Halide + R-S-Glutathione (R03522, EC 2.5.1.18). Catalysed by glutathione S-transferase: BN69_0465, BN69_0501, BN69_1939, BN69_2280, BN69_2675, BN69_2948, BN69_3230, BN69_3441, BN69_3592.
R-S-Cysteinylglycine <=> S-Substituted L-cysteine. R-S-Cysteinylglycine + H2O <=> S-Substituted L-cysteine + Glycine (R04951, EC 3.4.11.1, 3.4.11.2). Catalysed by leucyl aminopeptidase: BN69_0929, pepA; aminopeptidase N: BN69_3107.
Glutathione disulfide <=> Glutathione. 2 Glutathione + NADP+ <=> Glutathione disulfide + NADPH + H+ (R00115, EC 1.8.1.7). Catalysed by glutathione reductase (NADPH): BN69_1197.
Glutathione <=> 5-Oxoproline + Cys-Gly. Glutathione <=> Cys-Gly + 5-Oxoproline (R11861, EC 4.3.2.7). Catalysed by glutathione-specific gamma-glutamylcyclotransferase: BN69_3006.
Glutathione disulfide <=> Glutathione. Hydrogen peroxide + 2 Glutathione <=> Glutathione disulfide + 2 H2O (R00274, EC 1.11.1.9). Catalysed by glutathione peroxidase: BN69_1574.
Glutathione disulfide <=> Glutathione. 2 Glutathione + ROOH <=> Glutathione disulfide + H2O + ROH (R12578, EC 1.11.1.27). Catalysed by glutaredoxin/glutathione-dependent peroxiredoxin: BN69_2285.
L-Fuculose 1-phosphate <=> Glycerone phosphate. L-Fuculose 1-phosphate <=> Glycerone phosphate + (S)-Lactaldehyde (R02262, EC 4.1.2.17). Catalysed by L-fuculose-phosphate aldolase: BN69_3616.
L-Asparagine <=> L-Aspartate. L-Asparagine + H2O <=> L-Aspartate + Ammonia (R00485, EC 3.5.1.1). Catalysed by L-asparaginase / beta-aspartyl-peptidase: BN69_1921.
L-Asparagine <=> L-Aspartate. ATP + L-Aspartate + L-Glutamine + H2O <=> AMP + Diphosphate + L-Asparagine + L-Glutamate (R00578, EC 6.3.5.4). Catalysed by asparagine synthase (glutamine-hydrolysing): BN69_2387, BN69_2388.
ITP <=> IMP. ITP + H2O <=> IMP + Diphosphate (R00720, EC 3.6.1.66). Catalysed by XTP/dITP diphosphohydrolase: BN69_1576; nucleoside triphosphate diphosphatase: BN69_0228.
ITP <=> IDP. ATP + IDP <=> ADP + ITP (R00722, EC 2.7.4.6). Catalysed by nucleoside-diphosphate kinase: ndk.
Ethanol <=> Acetaldehyde. Ethanol + NAD+ <=> Acetaldehyde + NADH + H+ (R00754, EC 1.1.1.1). Catalysed by alcohol dehydrogenase, propanol-preferring: BN69_0762.
O-Acetyl-L-homoserine <=> L-Homocysteine. O-Acetyl-L-homoserine + Hydrogen sulfide <=> L-Homocysteine + Acetate (R01287, EC 2.5.1.49). Catalysed by O-acetylhomoserine (thiol)-lyase: BN69_2993.
Acyl-[acyl-carrier protein] <=> trans-2,3-Dehydroacyl-[acyl-carrier protein]. Acyl-[acyl-carrier protein] + NADP+ <=> trans-2,3-Dehydroacyl-[acyl-carrier protein] + NADPH + H+ (R01404, EC 1.3.1.10). Catalysed by enoyl-[acyl-carrier protein] reductase I: BN69_1316, BN69_2322.
Cob(I)alamin <=> Cobamide coenzyme. ATP + Cob(I)alamin <=> Triphosphate + Cobamide coenzyme (R01492, EC 2.5.1.17). Catalysed by cob(I)alamin adenosyltransferase: BN69_2222; cob(I)alamin adenosyltransferase: BN69_3127.
Deoxycytidine <=> dCMP. dCMP + H2O <=> Deoxycytidine + Orthophosphate (R01664, EC 3.1.3.5, 3.1.3.89). Catalysed by 5'/3'-nucleotidase: surE; 5'-nucleotidase: BN69_1507, BN69_1623; 5'-nucleotidase / UDP-sugar diphosphatase: BN69_0916.
Butanoic acid <=> Butanoyl-CoA. Butanoyl-CoA + Acetate <=> Butanoic acid + Acetyl-CoA (R01179, EC 2.8.3.8). Catalysed by acetate CoA/acetoacetate CoA-transferase alpha subunit: BN69_1232; acetate CoA/acetoacetate CoA-transferase beta subunit: BN69_1231.
Pyridoxal <=> Pyridoxine. Pyridoxine + NADP+ <=> Pyridoxal + NADPH + H+ (R01708, EC 1.1.1.65). Catalysed by pyridoxine 4-dehydrogenase: BN69_1435.
Pyridoxal <=> Pyridoxamine. Pyridoxamine + H2O + Oxygen <=> Pyridoxal + Ammonia + Hydrogen peroxide (R01710, EC 1.4.3.5). Catalysed by pyridoxamine 5'-phosphate oxidase: pdxH.
Pyridoxal <=> Pyridoxine. Pyridoxine + Oxygen <=> Pyridoxal + Hydrogen peroxide (R01711, EC 1.4.3.5). Catalysed by pyridoxamine 5'-phosphate oxidase: pdxH.
(R)-S-Lactoylglutathione <=> (R)-Lactate. (R)-S-Lactoylglutathione + H2O <=> Glutathione + (R)-Lactate (R01736, EC 3.1.2.6). Catalysed by hydroxyacylglutathione hydrolase: gloB (BN69_1099).
O-Acetyl-L-homoserine <=> L-Homoserine. Acetyl-CoA + L-Homoserine <=> CoA + O-Acetyl-L-homoserine (R01776, EC 2.3.1.31). Catalysed by homoserine O-acetyltransferase/O-succinyltransferase: metX.
O-Acetyl-L-homoserine <=> L-Homocysteine. O-Acetyl-L-homoserine + Thiosulfate + Thioredoxin + H+ <=> L-Homocysteine + Sulfite + Thioredoxin disulfide + Acetate (R02026). Catalysed by O-acetylhomoserine (thiol)-lyase: BN69_2993.
N-Methylhistamine <=> Methylimidazole acetaldehyde. N-Methylhistamine + H2O + Oxygen <=> Methylimidazole acetaldehyde + Ammonia + Hydrogen peroxide (R04674, EC 1.4.3.4). Catalysed by monoamine oxidase: BN69_2636.
(S)-Lactaldehyde <=> Methylglyoxal. (S)-Lactaldehyde + NAD+ <=> Methylglyoxal + NADH + H+ (R10715, EC 1.1.1.6). Catalysed by glycerol dehydrogenase: BN69_1798.
Nicotinamide-beta-riboside <=> Nicotinamide D-ribonucleotide. Nicotinamide D-ribonucleotide + H2O <=> Nicotinamide-beta-riboside + Orthophosphate (R02323, EC 3.1.3.5). Catalysed by 5'/3'-nucleotidase: surE; 5'-nucleotidase / UDP-sugar diphosphatase: BN69_0916.
Nicotinamide D-ribonucleotide <=> NAD+. NAD+ + H2O <=> AMP + Nicotinamide D-ribonucleotide (R00103, EC 3.6.1.9). Catalysed by nucleoside triphosphate diphosphatase: BN69_0228.
Nicotinamide D-ribonucleotide <=> NAD+. ATP + Nicotinamide D-ribonucleotide <=> Diphosphate + NAD+ (R00137, EC 2.7.7.18). Catalysed by nicotinate-nucleotide adenylyltransferase: nadD.
Nicotinamide D-ribonucleotide <=> Nicotinate D-ribonucleotide. Nicotinamide D-ribonucleotide + H2O <=> Nicotinate D-ribonucleotide + Ammonia (R02322, EC 3.5.1.42). Catalysed by nicotinamide-nucleotide amidase: BN69_0218.
Deoxyuridine <=> dUMP. dUMP + H2O <=> Deoxyuridine + Orthophosphate (R02102, EC 3.1.3.5, 3.1.3.89). Catalysed by 5'/3'-nucleotidase: surE; 5'-nucleotidase: BN69_1507, BN69_1623; 5'-nucleotidase / UDP-sugar diphosphatase: BN69_0916.
(R)-S-Lactoylglutathione <=> Methylglyoxal. (R)-S-Lactoylglutathione <=> Glutathione + Methylglyoxal (R02530, EC 4.4.1.5). Catalysed by lactoylglutathione lyase: BN69_2931.
beta-D-Fructose 6-phosphate <=> alpha-D-Glucose 6-phosphate. alpha-D-Glucose 6-phosphate <=> beta-D-Fructose 6-phosphate (R02740, EC 5.3.1.9). Catalysed by glucose-6-phosphate isomerase: pgi.
3-Oxoacyl-[acyl-carrier protein] <=> (3R)-3-Hydroxyacyl-[acyl-carrier protein]. (3R)-3-Hydroxyacyl-[acyl-carrier protein] + NADP+ <=> 3-Oxoacyl-[acyl-carrier protein] + NADPH + H+ (R02767, EC 1.1.1.100). Catalysed by 3-oxoacyl-[acyl-carrier protein] reductase: BN69_0083, BN69_2189.
(3R)-3-Hydroxyacyl-[acyl-carrier protein] <=> trans-2,3-Dehydroacyl-[acyl-carrier protein]. (3R)-3-Hydroxyacyl-[acyl-carrier protein] <=> trans-2,3-Dehydroacyl-[acyl-carrier protein] + H2O (R10208, EC 4.2.1.59). Catalysed by 3-hydroxyacyl-[acyl-carrier protein] dehydratase / trans-2-decenoyl-[acyl-carrier protein] isomerase: fabA; 3-hydroxyacyl-[acyl-carrier-protein] dehydratase: fabZ.
UDP-N-acetylmuramoyl-L-alanine <=> UDP-N-acetylmuramoyl-L-alanyl-D-glutamate. ATP + UDP-N-acetylmuramoyl-L-alanine + D-Glutamate <=> ADP + Orthophosphate + UDP-N-acetylmuramoyl-L-alanyl-D-glutamate (R02783, EC 6.3.2.9). Catalysed by UDP-N-acetylmuramoylalanine--D-glutamate ligase: murD (BN69_0679).
UDP-N-acetylmuramoyl-L-alanyl-gamma-D-glutamyl-L-lysine <=> UDPMurNAc(oyl-L-Ala-D-gamma-Glu-L-Lys-D-Ala-D-Ala). ATP + UDP-N-acetylmuramoyl-L-alanyl-gamma-D-glutamyl-L-lysine + D-Alanyl-D-alanine <=> ADP + Orthophosphate + UDPMurNAc(oyl-L-Ala-D-gamma-Glu-L-Lys-D-Ala-D-Ala) (R04573, EC 6.3.2.10). Catalysed by UDP-N-acetylmuramoyl-tripeptide--D-alanyl-D-alanine ligase: BN69_0681.
UDPMurNAc(oyl-L-Ala-D-gamma-Glu-L-Lys-D-Ala-D-Ala) <=> MurAc(oyl-L-Ala-D-gamma-Glu-L-Lys-D-Ala-D-Ala)-diphospho-undecaprenol. UDPMurNAc(oyl-L-Ala-D-gamma-Glu-L-Lys-D-Ala-D-Ala) + di-trans,poly-cis-Undecaprenyl phosphate <=> UMP + MurAc(oyl-L-Ala-D-gamma-Glu-L-Lys-D-Ala-D-Ala)-diphospho-undecaprenol (R05629, EC 2.7.8.13). Catalysed by phospho-N-acetylmuramoyl-pentapeptide-transferase: BN69_0680.
MurAc(oyl-L-Ala-D-gamma-Glu-L-Lys-D-Ala-D-Ala)-diphospho-undecaprenol <=> Undecaprenyl-diphospho-N-acetylmuramoyl-(N-acetylglucosamine)-L-alanyl-gamma-D-glutamyl-L-lysyl-D-alanyl-D-alanine. MurAc(oyl-L-Ala-D-gamma-Glu-L-Lys-D-Ala-D-Ala)-diphospho-undecaprenol + UDP-N-acetyl-alpha-D-glucosamine <=> Undecaprenyl-diphospho-N-acetylmuramoyl-(N-acetylglucosamine)-L-alanyl-gamma-D-glutamyl-L-lysyl-D-alanyl-D-alanine + UDP (R05662, EC 2.4.1.227). Catalysed by UDP-N-acetylglucosamine--N-acetylmuramyl-(pentapeptide) pyrophosphoryl-undecaprenol N-acetylglucosamine transferase: murG.
XTP <=> Xanthosine 5'-phosphate. XTP + H2O <=> Xanthosine 5'-phosphate + Diphosphate (R02720, EC 3.6.1.66). Catalysed by XTP/dITP diphosphohydrolase: BN69_1576.
5-Hydroxyindoleacetaldehyde <=> Serotonin. Serotonin + H2O + Oxygen <=> 5-Hydroxyindoleacetaldehyde + Ammonia + Hydrogen peroxide (R02908, EC 1.4.3.4). Catalysed by monoamine oxidase: BN69_2636.
Pantetheine <=> Pantetheine 4'-phosphate. ATP + Pantetheine <=> ADP + Pantetheine 4'-phosphate (R02971, EC 2.7.1.33). Catalysed by type I pantothenate kinase: coaA.
UDP-N-acetylmuramoyl-L-alanine <=> UDP-N-acetylmuramate. ATP + UDP-N-acetylmuramate + L-Alanine <=> ADP + Orthophosphate + UDP-N-acetylmuramoyl-L-alanine (R03193, EC 6.3.2.8). Catalysed by UDP-N-acetylmuramate--alanine ligase: murC (BN69_0676).
2-Carboxy-2,5-dihydro-5-oxofuran-2-acetate <=> 2-Oxo-2,3-dihydrofuran-5-acetate. 2-Carboxy-2,5-dihydro-5-oxofuran-2-acetate <=> 2-Oxo-2,3-dihydrofuran-5-acetate + CO2 (R03470, EC 4.1.1.44). Catalysed by 4-carboxymuconolactone decarboxylase: BN69_2731.
2',3'-Cyclic AMP <=> 3'-AMP. 2',3'-Cyclic AMP + H2O <=> 3'-AMP (R03537, EC 3.1.4.16). Catalysed by 2',3'-cyclic-nucleotide 2'-phosphodiesterase: BN69_1139.
3'-AMP <=> Adenosine. 3'-AMP + H2O <=> Adenosine + Orthophosphate (R01562, EC 3.1.3.6). Catalysed by 5'/3'-nucleotidase: surE.
2',3'-Cyclic UMP <=> 3'-UMP. 2',3'-Cyclic UMP + H2O <=> 3'-UMP (R03538, EC 3.1.4.16). Catalysed by 2',3'-cyclic-nucleotide 2'-phosphodiesterase: BN69_1139.
3'-UMP <=> Uridine. 3'-UMP + H2O <=> Uridine + Orthophosphate (R01877, EC 3.1.3.6). Catalysed by 5'/3'-nucleotidase: surE.
Carbamate <=> Carbamoyl phosphate. ATP + Carbamate <=> ADP + Carbamoyl phosphate (R01395, EC 6.3.5.5). Catalysed by carbamoyl-phosphate synthase large subunit: carB; carbamoyl-phosphate synthase small subunit: BN69_0510.
L-Selenocysteine <=> L-Alanine + Hydrogen selenide. L-Selenocysteine + Reduced acceptor <=> Hydrogen selenide + L-Alanine + Acceptor (R03599, EC 4.4.1.16). Catalysed by cysteine desulfurase / selenocysteine lyase: BN69_0246.
5,6-Dihydroxyindole <=> Indole-5,6-quinone. 2 5,6-Dihydroxyindole + Oxygen <=> 2 Indole-5,6-quinone + 2 H2O (R04884, EC 1.14.18.1). Catalysed by tyrosinase: BN69_0277.
Aminoacetone <=> Methylglyoxal. Aminoacetone + H2O + Oxygen <=> Methylglyoxal + Ammonia + Hydrogen peroxide (R02529, EC 1.4.3.4). Catalysed by monoamine oxidase: BN69_2636.
Glutaminyl-tRNA <=> L-Glutamyl-tRNA(Gln). Glutaminyl-tRNA + L-Glutamate + Orthophosphate + ADP <=> L-Glutamyl-tRNA(Gln) + L-Glutamine + ATP + H2O (R03905, EC 6.3.5.7). Catalysed by aspartyl-tRNA(Asn)/glutamyl-tRNA(Gln) amidotransferase subunit A: gatA (BN69_3555); aspartyl-tRNA(Asn)/glutamyl-tRNA(Gln) amidotransferase subunit B: gatB (BN69_3558); aspartyl-tRNA(Asn)/glutamyl-tRNA(Gln) amidotransferase subunit C: gatC (BN69_3554).
2',3'-Cyclic CMP <=> 3'-CMP. 2',3'-Cyclic CMP + H2O <=> 3'-CMP (R03929, EC 3.1.4.16). Catalysed by 2',3'-cyclic-nucleotide 2'-phosphodiesterase: BN69_1139.
3'-CMP <=> Cytidine. 3'-CMP + H2O <=> Cytidine + Orthophosphate (R02370, EC 3.1.3.6). Catalysed by 5'/3'-nucleotidase: surE.
3-Hydroxyisovaleryl-CoA <=> 3-Methylcrotonyl-CoA. 3-Hydroxyisovaleryl-CoA <=> 3-Methylcrotonyl-CoA + H2O (R04137, EC 4.2.1.17). Catalysed by enoyl-CoA hydratase: BN69_3665; 3-hydroxyacyl-CoA dehydrogenase / enoyl-CoA hydratase / 3-hydroxybutyryl-CoA epimerase: BN69_3356.
(2S,3S)-3-Hydroxy-2-methylbutanoyl-CoA <=> 2-Methylacetoacetyl-CoA. (2S,3S)-3-Hydroxy-2-methylbutanoyl-CoA + NAD+ <=> 2-Methylacetoacetyl-CoA + NADH + H+ (R04203, EC 1.1.1.35). Catalysed by 3-hydroxyacyl-CoA dehydrogenase / enoyl-CoA hydratase / 3-hydroxybutyryl-CoA epimerase: BN69_3356.
(2S,3S)-3-Hydroxy-2-methylbutanoyl-CoA <=> 2-Methylbut-2-enoyl-CoA. (2S,3S)-3-Hydroxy-2-methylbutanoyl-CoA <=> 2-Methylbut-2-enoyl-CoA + H2O (R04204, EC 4.2.1.17). Catalysed by enoyl-CoA hydratase: BN69_3665; 3-hydroxyacyl-CoA dehydrogenase / enoyl-CoA hydratase / 3-hydroxybutyryl-CoA epimerase: BN69_3356.
5-Hydroxykynurenamine <=> 4,6-Dihydroxyquinoline. 5-Hydroxykynurenamine + H2O + Oxygen <=> 4,6-Dihydroxyquinoline + Ammonia + Hydrogen peroxide + H2O (R04908, EC 1.4.3.4). Catalysed by monoamine oxidase: BN69_2636.
5-Hydroxykynurenamine <=> 5-Hydroxykynurenine. 5-Hydroxykynurenamine + CO2 <=> 5-Hydroxykynurenine (R04909, EC 4.1.1.28). Catalysed by aromatic-L-amino-acid/L-tryptophan decarboxylase: BN69_2416.
L-Selenocystathionine <=> Selenohomocysteine. L-Selenocystathionine + H2O <=> Selenohomocysteine + Ammonia + Pyruvate (R04941, EC 4.4.1.13). Catalysed by cysteine-S-conjugate beta-lyase: BN69_0206.
Selenohomocysteine <=> L-Selenomethionine. Selenohomocysteine + 5-Methyltetrahydropteroyltri-L-glutamate <=> L-Selenomethionine + Tetrahydropteroyltri-L-glutamate (R09365, EC 2.1.1.13). Catalysed by 5-methyltetrahydrofolate--homocysteine methyltransferase: MTR.
L-Selenomethionine <=> Methaneselenol. L-Selenomethionine + H2O <=> Methaneselenol + Ammonia + 2-Oxobutanoate (R04770, EC 4.4.1.11). Catalysed by methionine-gamma-lyase: BN69_2744.
L-Selenomethionine <=> Selenomethionyl-tRNA(Met). ATP + L-Selenomethionine + tRNA(Met) <=> AMP + Diphosphate + Selenomethionyl-tRNA(Met) (R04773, EC 6.1.1.10). Catalysed by methionyl-tRNA synthetase: BN69_0238.
2',3'-Cyclic GMP <=> Guanosine 3'-phosphate. 2',3'-Cyclic GMP + H2O <=> Guanosine 3'-phosphate (R05135, EC 3.1.4.16). Catalysed by 2',3'-cyclic-nucleotide 2'-phosphodiesterase: BN69_1139.
Guanosine 3'-phosphate <=> Guanosine. Guanosine 3'-phosphate + H2O <=> Guanosine + Orthophosphate (R02148, EC 3.1.3.6). Catalysed by 5'/3'-nucleotidase: surE.
trans-3-Chloroallyl aldehyde <=> trans-3-Chloro-2-propene-1-ol. trans-3-Chloro-2-propene-1-ol + NAD+ <=> trans-3-Chloroallyl aldehyde + NADH + H+ (R05233, EC 1.1.1.1). Catalysed by alcohol dehydrogenase, propanol-preferring: BN69_0762.
cis-3-Chloroallyl aldehyde <=> cis-3-Chloro-2-propene-1-ol. cis-3-Chloro-2-propene-1-ol + NAD+ <=> cis-3-Chloroallyl aldehyde + NADH + H+ (R05234, EC 1.1.1.1). Catalysed by alcohol dehydrogenase, propanol-preferring: BN69_0762.
Chloroacetaldehyde <=> 2-Chloroethanol. 2-Chloroethanol + 2 Ferricytochrome cL <=> Chloroacetaldehyde + 2 Ferrocytochrome cL + 2 H+ (R09128, EC 1.1.2.7). Catalysed by methanol dehydrogenase (cytochrome c) subunit 1: mxaF; methanol dehydrogenase (cytochrome c) subunit 2: BN69_2573.
Chloroacetic acid <=> Glycolate. Chloroacetic acid + H2O <=> Glycolate + Hydrochloric acid (R05287, EC 3.8.1.2, 3.8.1.3). Catalysed by 2-haloacid dehalogenase: had (BN69_1327); haloacetate dehalogenase: BN69_2234.
cis-2-Chloro-4-carboxymethylenebut-2-en-1,4-olide <=> 2-Chloromaleylacetate. cis-2-Chloro-4-carboxymethylenebut-2-en-1,4-olide + H2O <=> 2-Chloromaleylacetate (R05511, EC 3.1.1.45). Catalysed by carboxymethylenebutenolidase: BN69_1038, BN69_2659.
Cobalt-precorrin 3 <=> Cobalt-precorrin 4. Cobalt-precorrin 3 + S-Adenosyl-L-methionine <=> Cobalt-precorrin 4 + S-Adenosyl-L-homocysteine (R05809, EC 2.1.1.131). Catalysed by precorrin-3B C17-methyltransferase / cobalt-factor III methyltransferase: BN69_3118.
4-Fluoromuconolactone <=> 2-Maleylacetate. 4-Fluoromuconolactone + H2O <=> 2-Maleylacetate + Hydrofluoric acid (R08121, EC 3.1.1.45). Catalysed by carboxymethylenebutenolidase: BN69_1038, BN69_2659.
Ethanol <=> Acetaldehyde. Ethanol + 2 Ferricytochrome cL <=> Acetaldehyde + 2 Ferrocytochrome cL + 2 H+ (R09127, EC 1.1.2.7). Catalysed by methanol dehydrogenase (cytochrome c) subunit 1: mxaF; methanol dehydrogenase (cytochrome c) subunit 2: BN69_2573.
Linamarin <=> Acetone cyanohydrin. Linamarin + H2O <=> Acetone cyanohydrin + beta-D-Glucose (R10040, EC 3.2.1.21). Catalysed by beta-glucosidase: BN69_1882.
Propane-1,2-diol <=> Hydroxyacetone. Propane-1,2-diol + NAD+ <=> Hydroxyacetone + NADH + H+ (R10717, EC 1.1.1.6). Catalysed by glycerol dehydrogenase: BN69_1798.
(S)-2-Aminobutanoate <=> 2-Oxobutanoate. (S)-2-Aminobutanoate + 2-Oxoglutarate <=> 2-Oxobutanoate + L-Glutamate (R10991, EC 2.6.1.42). Catalysed by branched-chain amino acid aminotransferase: BN69_0190.
(S)-2-Aminobutanoate <=> gamma-L-Glutamyl-L-2-aminobutyrate. ATP + L-Glutamate + (S)-2-Aminobutanoate <=> ADP + Orthophosphate + gamma-L-Glutamyl-L-2-aminobutyrate (R10993, EC 6.3.2.2). Catalysed by glutamate---cysteine ligase: BN69_0634.
gamma-L-Glutamyl-L-2-aminobutyrate <=> Ophthalmate. ATP + gamma-L-Glutamyl-L-2-aminobutyrate + Glycine <=> ADP + Orthophosphate + Ophthalmate (R10994, EC 6.3.2.3). Catalysed by glutathione synthase: BN69_3099.
Acyl-[acyl-carrier protein] <=> Acyl phosphate. Acyl-[acyl-carrier protein] + Orthophosphate <=> Acyl phosphate + Acyl-carrier protein (R12240, EC 2.3.1.274). Catalysed by phosphate acyltransferase: plsX (BN69_3317).
Daidzin <=> Daidzein. Daidzin + H2O <=> Daidzein + beta-D-Glucose (R13051, EC 3.2.1.21). Catalysed by beta-glucosidase: BN69_1882.
Acyl-[acyl-carrier protein] + Malonyl-[acyl-carrier protein] <=> 3-Oxoacyl-[acyl-carrier protein] + CO2 + Acyl-carrier protein (R02768, EC 2.3.1.179, 2.3.1.41). Catalysed by 3-oxoacyl-[acyl-carrier-protein] synthase I: BN69_2321; 3-oxoacyl-[acyl-carrier-protein] synthase II: BN69_2187.

Other genes on the map
BN69_3034: Di-heme cytochrome c [K00406]
BN69_0098: Cytochrome b [K00410, K00412]
BN69_0097: Ubiquinol-cytochrome c reductase iron-sulfur subunit [K00411; EC 7.1.1.8]
BN69_0099: Cytochrome c1 [K00413]
BN69_2248: Cyd operon protein YbgT [K00424; EC 7.1.1.7]
BN69_1949: Stearoyl-CoA 9-desaturase [K00507; EC 1.14.19.1]
BN69_2442: Plasma membrane-type ATPase [K01535; EC 7.1.2.1]
BN69_3042: ATP synthase subunit a [K02108]
BN69_3045: H+transporting two-sector ATPase B/B\' subunit [K02109]
BN69_3043: H+transporting two-sector ATPase [K02110]
BN69_3332: ATP synthase subunit alpha [K02111; EC 7.1.2.2, 7.2.2.1]
BN69_3330: ATP synthase F1, beta subunit [K02112; EC 7.1.2.2, 7.2.2.1]
BN69_3333: ATP synthase F1, delta subunit [K02113]
atpC (BN69_3329): ATP synthase epsilon chain [K02114]
atpG (BN69_3331): ATP synthase gamma chain (ATP synthase F1 sector gamma subunit) [K02115]
ctaG (BN69_3052): Cytochrome c oxidase assembly protein CtaG [K02258]
coxN (BN69_2436): Cytochrome c oxidase subunit 1 [K02274; EC 7.1.1.9]
ctaD (BN69_2692): Cytochrome c oxidase subunit 1 [K02274; EC 7.1.1.9]
BN69_3013: Cytochrome c oxidase, subunit I [K02274; EC 7.1.1.9]
BN69_3049: Cytochrome c oxidase, subunit I [K02274; EC 7.1.1.9]
BN69_1188: Cytochrome-c oxidase subunit 2 [K02275; EC 7.1.1.9]
BN69_1792: Cytochrome c oxidase, subunit II [K02275; EC 7.1.1.9]
BN69_2435: Cytochrome c oxidase subunit II [K02275; EC 7.1.1.9]
ctaC (BN69_2693): Cytochrome c oxidase subunit 2 [K02275; EC 7.1.1.9]
BN69_3014: Cytochrome c oxidase, subunit II [K02275; EC 7.1.1.9]
BN69_3048: Cytochrome c oxidase subunit 2 [K02275; EC 7.1.1.9]
BN69_2437: Cytochrome c oxidase subunit III [K02276; EC 7.1.1.9]
ctaE (BN69_2691): Cytochrome c oxidase subunit 3 [K02276; EC 7.1.1.9]
BN69_3012: Putative cytochrome c oxidase subunit III protein [K02276; EC 7.1.1.9]
BN69_3053: Cytochrome c oxidase subunit III [K02276; EC 7.1.1.9]
BN69_2439: Putative cytochrome c oxidase subunit iv [K02277; EC 7.1.1.9]
BN69_2690: Hypothetical protein [K02277; EC 7.1.1.9]
BN69_0683: Peptidoglycan glycosyltransferase [K03587; EC 3.4.16.4]
BN69_2686: Ferredoxin [K03863]
BN69_0687: FAD-dependent pyridine nucleotide-disulphide oxidoreductase [K03885; EC 1.6.5.9]
BN69_0784: Penicillin-binding protein, 1A family [K05366; EC 2.4.99.28, 3.4.16.4]
BN69_1471: Penicillin-binding protein, 1A family [K05366; EC 2.4.99.28, 3.4.16.4]
BN69_1977: Penicillin-binding protein, 1A family [K05366; EC 2.4.99.28, 3.4.16.4]
BN69_1082: Glycosyl transferase family 51/putative penicillin-binding protein [K05367; EC 2.4.99.28]
BN69_0273: Serine-type D-Ala-D-Ala carboxypeptidase [K07258; EC 3.4.16.4]
BN69_0308: Cytochrome c class I [K08738]
BN69_3340: Putative cytochrome c [K08738]
BN69_0978: Cytochrome c oxidase, subunit I [K15408; EC 7.1.1.9]
BN69_1189: Cytochrome c oxidase, subunit I [K15408; EC 7.1.1.9]
BN69_2571: Extracellular solute-binding protein family 3 [K16254]
BN69_3035: Putative periplasmic binding protein, involved in methanol oxidation [K16254]
BN69_2572: Cytochrome c class I [K16255]
BN69_2576: MxaA protein, putative [K16256]
BN69_2577: von Willebrand factor type [K16257]
BN69_2578: Conserved hypothetical protein [K16258]
BN69_2579: von Willebrand factor type [K16259]
BN69_2580: MxaD protein/polyketide cyclase/dehydrase [K16260]

Modules complete in this genome
Valine/isoleucine biosynthesis, pyruvate => valine / 2-oxobutanoate => isoleucine (M00019)
Serine biosynthesis, glycerate-3P => serine (M00020)
Cysteine biosynthesis, serine => cysteine (M00021)
Shikimate pathway, phosphoenolpyruvate + erythrose-4P => chorismate (M00022)
Tryptophan biosynthesis, chorismate => tryptophan (M00023)
Histidine biosynthesis, PRPP => histidine (M00026)
Ornithine biosynthesis, glutamate => ornithine (M00028)
Formaldehyde assimilation, serine pathway (M00346)
De novo purine biosynthesis, PRPP + glutamine => IMP (M00048)
Adenine ribonucleotide biosynthesis, IMP => ADP,ATP (M00049)
Guanine ribonucleotide biosynthesis, IMP => GDP,GTP (M00050)
Pyrimidine ribonucleotide biosynthesis, UMP => UDP/UTP,CDP/CTP (M00052)
Polyamine biosynthesis, arginine => ornithine => putrescine (M00134)
Leucine degradation, leucine => acetoacetate + acetyl-CoA (M00036)
beta-Oxidation, acyl-CoA synthesis (M00086)
C1-unit interconversion, prokaryotes (M00140)
Cytochrome bd ubiquinol oxidase (M00153)
NADH:quinone oxidoreductase, prokaryotes (M00144)
Succinate dehydrogenase, prokaryotes (M00149)
Citrate cycle, first carbon oxidation, oxaloacetate => 2-oxoglutarate (M00010)
Citrate cycle, second carbon oxidation, 2-oxoglutarate => oxaloacetate (M00011)
Glycolysis, core module involving three-carbon compounds (M00002)
Gluconeogenesis, oxaloacetate => fructose-6P (M00003)
PRPP biosynthesis, ribose-5P => PRPP (M00005)
NAD biosynthesis, aspartate => quinolinate => NAD (M00115)
Glutathione biosynthesis, glutamate => glutathione (M00118)
Pentose phosphate pathway, non-oxidative phase, fructose-6P => ribose-5P (M00007)
Citrate cycle (TCA cycle, Krebs cycle) (M00009)
Proline biosynthesis, glutamate => proline (M00015)
Lysine biosynthesis, succinyl-DAP pathway, aspartate => lysine (M00016)
Threonine biosynthesis, aspartate => homoserine => threonine (M00018)
Coenzyme A biosynthesis, pantothenate => CoA (M00120)
Biotin biosynthesis, pimeloyl-ACP/CoA => biotin (M00123)
Propanoyl-CoA metabolism, propanoyl-CoA => succinyl-CoA (M00741)
Assimilatory sulfate reduction, sulfate => H2S (M00176)
Cytochrome bc1 complex respiratory unit (M00151)
Cytochrome c oxidase, prokaryotes (M00155)
Glycine cleavage system (M00621)
Assimilatory nitrate reduction, nitrate => ammonia (M00531)
UDP-Gal biosynthesis, Gal => UDP-Gal (M00554)
F-type ATPase, prokaryotes and chloroplasts (M00157)
Phosphate acetyltransferase-acetate kinase pathway, acetyl-CoA => acetate (M00579)
Leucine biosynthesis, 2-oxoisovalerate => 2-oxoisocaproate (M00432)
Methane oxidation, methanotroph, methane => formaldehyde (M00174)
Fatty acid biosynthesis, initiation (M00082)
Fatty acid biosynthesis, elongation (M00083)
CAM (Crassulacean acid metabolism), dark (M00168)
Pyruvate oxidation, pyruvate => acetyl-CoA (M00307)
Phosphatidylcholine (PC) biosynthesis, PE => PC (M00091)
Phosphatidylethanolamine (PE) biosynthesis, PA => PS => PE (M00093)
CAM (Crassulacean acid metabolism), light (M00169)
Nitrogen fixation, nitrogen => ammonia (M00175)
Arginine biosynthesis, ornithine => arginine (M00844)
Glycogen biosynthesis, glucose-1P => glycogen/starch (M00854)
Lipoic acid biosynthesis, plants and bacteria, octanoyl-ACP => dihydrolipoyl-E2/H (M00881)
Molybdenum cofactor biosynthesis, GTP => molybdenum cofactor (M00880)
Proline degradation, proline => glutamate (M00970)
UDP-GlcNAc biosynthesis, prokaryotes, Fru-6P => UDP-GlcNAc (M00909)
Adenine ribonucleotide degradation, AMP => Urate (M00958)
UDP-MurNAc biosynthesis, Fru-6P => UDP-MurNAc (M00995)
PreQ1 biosynthesis, GTP => 7-Aminomethyl-7-deazaguanine (M00988)
UDP-GlcA/GalA biosynthesis, UDP-Glc => UDP-GlcA => UDP-GalA (M00999)
Ornithine-ammonia cycle (M00978)
UDP-Galf biosynthesis, UDP-Glc => UDP-Galf (M01004)
GDP-Man biosynthesis, Fru-6P => GDP-Man (M01000)
GDP-D-Rha biosynthesis, GDP-Man => GDP-D-Rha (M01018)
